# Cardiolipin Biosynthesis CL(18:0/22:6(4Z,7Z,10Z,13Z,16Z,19Z)/20:4(5Z,8Z,11Z,14Z)/20:5(5Z,8Z,11Z,14Z,17Z)) (SMP0213748)

Organism: Homo sapiens
Category: Metabolite Pathway / Metabolic

## Reactions among these elements
1. Dihydroxyacetone phosphate + NADH => Glycerol 3-phosphate + NAD; enzyme: Glycerol-3-phosphate dehydrogenase [NAD(+)], cytoplasmic (GPD1)
2. LysoPA(18:0/0:0) + Docosahexaenoyl-CoA => PA(18:0/22:6(4Z,7Z,10Z,13Z,16Z,19Z)) + Coenzyme A; enzyme: 1-Acyl-sn-glycerol-3-phosphate acyltransferase epsilon (AGPAT5)
3. Cytidine triphosphate + PA(18:0/22:6(4Z,7Z,10Z,13Z,16Z,19Z)) => Pyrophosphate + CDP-DG(18:0/22:6(4Z,7Z,10Z,13Z,16Z,19Z)); enzyme: Phosphatidate cytidylyltransferase 2 (CDS2)
4. CDP-DG(18:0/22:6(4Z,7Z,10Z,13Z,16Z,19Z)) + Glycerol 3-phosphate => PGP(18:0/22:6(4Z,7Z,10Z,13Z,16Z,19Z)) + Cytidine monophosphate; enzyme: CDP-diacylglycerol--glycerol-3-phosphate 3-phosphatidyltransferase, mitochondrial (PGS1)

## Proteins
Glycerol-3-phosphate dehydrogenase [NAD(+)], cytoplasmic (GPD1, P21695); 1-Acyl-sn-glycerol-3-phosphate acyltransferase epsilon (AGPAT5, Q9NUQ2); Phosphatidate cytidylyltransferase 2 (CDS2, O95674); CDP-diacylglycerol--glycerol-3-phosphate 3-phosphatidyltransferase, mitochondrial (PGS1, Q32NB8); Phosphatidylglycerophosphatase and protein-tyrosine phosphatase 1 (PTPMT1, Q8WUK0); Cardiolipin synthase (CRLS1, Q9UJA2); Glycerol-3-phosphate acyltransferase

## Genes in the diagram
GPAM

## Metabolites
CDP-DG(18:0/22:6(4Z,7Z,10Z,13Z,16Z,19Z)); CDP-DG(20:4(5Z,8Z,11Z,14Z)/20:5(5Z,8Z,11Z,14Z,17Z)); Coenzyme A; Cytidine monophosphate; Cytidine triphosphate; Dihydroxyacetone phosphate; Docosahexaenoyl-CoA; Glycerol 3-phosphate; Heptadecanoyl-CoA; Hydrogen Ion; LysoPA(18:0/0:0); NAD; NADH; PA(18:0/22:6(4Z,7Z,10Z,13Z,16Z,19Z)); PG(16:0/16:0); PGP(18:0/22:6(4Z,7Z,10Z,13Z,16Z,19Z)); Phosphate; Pyrophosphate; Water

## Summary
Cardiolipin (CL) is an important component of the inner mitochondrial membrane where it constitutes about 20% of the total lipid composition. It is essential for the optimal function of numerous enzymes that are involved in mitochondrial energy metabolism (Wikipedia). Cardiolipin biosynthesis occurs mainly in the mitochondria, but there also exists an alternative synthesis route for CDP-diacylglycerol that takes place in the endoplasmic reticulum. This second route may supplement this pathway. All membrane-localized enzymes are coloured dark green in the image. First, dihydroxyacetone phosphate (or glycerone phosphate) from glycolysis is used by the cytosolic enzyme glycerol-3-phosphate dehydrogenase [NAD(+)] to synthesize sn-glycerol 3-phosphate. Second, the mitochondrial outer membrane enzyme glycerol-3-phosphate acyltransferase esterifies an acyl-group to the sn-1 position of sn-glycerol 3-phosphate to form 1-acyl-sn-glycerol 3-phosphate (lysophosphatidic acid or LPA). Third, the enzyme 1-acyl-sn-glycerol-3-phosphate acyltransferase converts LPA into phosphatidic acid (PA or 1,2-diacyl-sn-glycerol 3-phosphate) by esterifying an acyl-group to the sn-2 position of the glycerol backbone. PA is then transferred to the inner mitochondrial membrane to continue cardiolipin synthesis. Fourth, magnesium-dependent phosphatidate cytidylyltransferase catalyzes the conversion of PA into CDP-diacylglycerol. Fifth, CDP-diacylglycerol--glycerol-3-phosphate 3-phosphatidyltransferase synthesizes phosphatidylglycerophosphate (PGP). Sixth, phosphatidylglycerophosphatase and protein-tyrosine phosphatase dephosphorylates PGP to form phosphatidylglycerol (PG). Last, cardiolipin synthase catalyzes the synthesis of cardiolipin by transferring a phosphatidyl group from a second CDP-diacylglycerol to PG. It requires a divalent metal cation cofactor.

## References
PMID 16678169, PMID 21173190, PMID 22409430, PMID 18238778, PMID 16460752, PMID 24549054, PMID 7772607, PMID 14702039, PMID 17974005